Pathway: Aminoacyl-tRNA biosynthesis - Brucella abortus NCTC 10505
KEGG pathway babc00970
Organism: Brucella abortus NCTC 10505 (Prokaryotes > Bacteria > Alphaproteobacteria > Brucella)
Genes are placed on KEGG's reference pathway by orthology. The organism may not use every step.
Class: Genetic Information Processing > Translation

## Reactions
  L-Tyrosine => L-Tyrosyl-tRNA(Tyr). ATP + L-Tyrosine + tRNA(Tyr) <=> AMP + Diphosphate + L-Tyrosyl-tRNA(Tyr) (R02918, EC 6.1.1.1). Catalysed by tyrosyl-tRNA synthetase: tyrS (DO78_836).
  L-Alanine => L-Alanyl-tRNA. ATP + L-Alanine + tRNA(Ala) <=> AMP + Diphosphate + L-Alanyl-tRNA (R03038, EC 6.1.1.7). Catalysed by alanyl-tRNA synthetase: alaS (DO78_1106).
  L-Arginine => L-Arginyl-tRNA(Arg). ATP + L-Arginine + tRNA(Arg) <=> AMP + Diphosphate + L-Arginyl-tRNA(Arg) (R03646, EC 6.1.1.19). Catalysed by arginyl-tRNA synthetase: argS (DO78_792).
  L-Asparaginyl-tRNA(Asn) => L-Aspartyl-tRNA(Asn). L-Asparaginyl-tRNA(Asn) + L-Glutamate + Orthophosphate + ADP <=> L-Aspartyl-tRNA(Asn) + L-Glutamine + ATP + H2O (R04212, EC 6.3.5.6). Catalysed by aspartyl-tRNA(Asn)/glutamyl-tRNA(Gln) amidotransferase subunit A: gatA (DO78_2438), DO78_508; aspartyl-tRNA(Asn)/glutamyl-tRNA(Gln) amidotransferase subunit B: gatB (DO78_815); aspartyl-tRNA(Asn)/glutamyl-tRNA(Gln) amidotransferase subunit C: gatC (DO78_2439).
  L-Cysteine => L-Cysteinyl-tRNA(Cys). ATP + L-Cysteine + tRNA(Cys) <=> AMP + Diphosphate + L-Cysteinyl-tRNA(Cys) (R03650, EC 6.1.1.16). Catalysed by cysteinyl-tRNA synthetase: cysS (DO78_602).
  Glutaminyl-tRNA => L-Glutamyl-tRNA(Gln). Glutaminyl-tRNA + L-Glutamate + Orthophosphate + ADP <=> L-Glutamyl-tRNA(Gln) + L-Glutamine + ATP + H2O (R03905, EC 6.3.5.7). Catalysed by aspartyl-tRNA(Asn)/glutamyl-tRNA(Gln) amidotransferase subunit A: gatA, DO78_508; aspartyl-tRNA(Asn)/glutamyl-tRNA(Gln) amidotransferase subunit B: gatB; aspartyl-tRNA(Asn)/glutamyl-tRNA(Gln) amidotransferase subunit C: gatC.
  Glycine => Glycyl-tRNA(Gly). ATP + Glycine + tRNA(Gly) <=> AMP + Diphosphate + Glycyl-tRNA(Gly) (R03654, EC 6.1.1.14). Catalysed by glycyl-tRNA synthetase alpha chain: glyQ (DO78_347); glycyl-tRNA synthetase beta chain: glyS (DO78_349).
  L-Histidine => L-Histidyl-tRNA(His). ATP + L-Histidine + tRNA(His) <=> AMP + Diphosphate + L-Histidyl-tRNA(His) (R03655, EC 6.1.1.21). Catalysed by histidyl-tRNA synthetase: hisS (DO78_2101).
  L-Isoleucine => L-Isoleucyl-tRNA(Ile). ATP + L-Isoleucine + tRNA(Ile) <=> AMP + Diphosphate + L-Isoleucyl-tRNA(Ile) (R03656, EC 6.1.1.5). Catalysed by isoleucyl-tRNA synthetase: ileS (DO78_2112).
  L-Leucine => L-Leucyl-tRNA. ATP + L-Leucine + tRNA(Leu) <=> AMP + Diphosphate + L-Leucyl-tRNA (R03657, EC 6.1.1.4). Catalysed by leucyl-tRNA synthetase: leuS (DO78_1660).
  L-Lysine => L-Lysyl-tRNA. ATP + L-Lysine + tRNA(Lys) <=> AMP + Diphosphate + L-Lysyl-tRNA (R03658, EC 6.1.1.6). Catalysed by lysyl-tRNA synthetase, class I: lysS (DO78_2621).
  L-Methionine => L-Methionyl-tRNA. ATP + L-Methionine + tRNA(Met) <=> AMP + Diphosphate + L-Methionyl-tRNA (R03659, EC 6.1.1.10). Catalysed by methionyl-tRNA synthetase: metG (DO78_907).
  L-Methionyl-tRNA + 10-Formyltetrahydrofolate <=> Tetrahydrofolate + N-Formylmethionyl-tRNA (R03940, EC 2.1.2.9). Catalysed by methionyl-tRNA formyltransferase: fmt (DO78_2855).
  L-Phenylalanine => L-Phenylalanyl-tRNA(Phe). ATP + L-Phenylalanine + tRNA(Phe) <=> AMP + Diphosphate + L-Phenylalanyl-tRNA(Phe) (R03660, EC 6.1.1.20). Catalysed by phenylalanyl-tRNA synthetase alpha chain: pheS (DO78_1959); phenylalanyl-tRNA synthetase beta chain: pheT (DO78_1960).
  L-Proline => L-Prolyl-tRNA(Pro). ATP + L-Proline + tRNA(Pro) <=> AMP + Diphosphate + L-Prolyl-tRNA(Pro) (R03661, EC 6.1.1.15). Catalysed by prolyl-tRNA synthetase: proS (DO78_742).
  L-Serine => L-Seryl-tRNA(Ser). ATP + L-Serine + tRNA(Ser) <=> AMP + Diphosphate + L-Seryl-tRNA(Ser) (R03662, EC 6.1.1.11). Catalysed by seryl-tRNA synthetase: serS (DO78_800).
  L-Threonine => L-Threonyl-tRNA(Thr). ATP + L-Threonine + tRNA(Thr) <=> AMP + Diphosphate + L-Threonyl-tRNA(Thr) (R03663, EC 6.1.1.3). Catalysed by threonyl-tRNA synthetase: thrS (DO78_982).
  L-Tryptophan => L-Tryptophanyl-tRNA(Trp). ATP + L-Tryptophan + tRNA(Trp) <=> AMP + Diphosphate + L-Tryptophanyl-tRNA(Trp) (R03664, EC 6.1.1.2). Catalysed by tryptophanyl-tRNA synthetase: trpS (DO78_71).
  L-Valine => L-Valyl-tRNA(Val). ATP + L-Valine + tRNA(Val) <=> AMP + Diphosphate + L-Valyl-tRNA(Val) (R03665, EC 6.1.1.9). Catalysed by valyl-tRNA synthetase: valS (DO78_856).
  L-Aspartate => L-Aspartyl-tRNA(Asp). tRNA(Asp) + L-Aspartate + ATP <=> L-Aspartyl-tRNA(Asp) + Diphosphate + AMP (R05577, EC 6.1.1.12). Catalysed by aspartyl-tRNA synthetase: aspS (DO78_677).
  L-Glutamate => L-Glutamyl-tRNA(Glu). tRNA(Glu) + L-Glutamate + ATP <=> L-Glutamyl-tRNA(Glu) + Diphosphate + AMP (R05578, EC 6.1.1.17). Catalysed by glutamyl-tRNA synthetase: gltX (DO78_927), gltX (DO78_1056).
  L-Serine => L-Seryl-tRNA(Sec). ATP + L-Serine + tRNA(Sec) <=> AMP + Diphosphate + L-Seryl-tRNA(Sec) (R08218, EC 6.1.1.11). Catalysed by seryl-tRNA synthetase: serS.

## Other genes on the map
  DO78_1512: tRNA-Ala [K14218]
  DO78_2936: tRNA-Ala [K14218]
  DO78_1711: tRNA-Ala [K14218]
  DO78_1831: tRNA-Ala [K14218]
  DO78_2042: tRNA-Ala [K14218]
  DO78_644: tRNA-Arg [K14219]
  DO78_231: tRNA-Arg [K14219]
  DO78_872: tRNA-Arg [K14219]
  DO78_1875: tRNA-Arg [K14219]
  DO78_2467: tRNA-Asn [K14220]
  DO78_2223: tRNA-Asp [K14221]
  DO78_722: tRNA-Asp [K14221]
  DO78_2460: tRNA-Cys [K14222]
  DO78_449: tRNA-Gln [K14223]
  DO78_1489: tRNA-Gln [K14223]
  DO78_1178: tRNA-Glu [K14224]
  DO78_1179: tRNA-Glu [K14224]
  DO78_1527: tRNA-Glu [K14224]
  DO78_1154: tRNA-Gly [K14225]
  DO78_874: tRNA-Gly [K14225]
  DO78_2718: tRNA-Gly [K14225]
  DO78_2840: tRNA-Gly [K14225]
  DO78_1476: tRNA-His [K14226]
  DO78_1513: tRNA-Ile [K14227]
  DO78_2937: tRNA-Ile [K14227]
  DO78_1712: tRNA-Ile [K14227]
  DO78_813: tRNA-Leu [K14228]
  DO78_959: tRNA-Leu [K14228]
  DO78_1793: tRNA-Leu [K14228]
  DO78_2872: tRNA-Leu [K14228]
  DO78_995: tRNA-Leu [K14228]
  DO78_989: tRNA-Leu [K14228]
  DO78_1232: tRNA-Lys [K14229]
  DO78_2431: tRNA-Lys [K14229]
  DO78_1360: tRNA-Met [K14230]
  DO78_1474: tRNA-Met [K14230]
  DO78_1509: tRNA-Met [K14230]
  DO78_1708: tRNA-Met [K14230]
  DO78_2933: tRNA-Met [K14230]
  DO78_207: tRNA-Phe [K14231]
  DO78_642: tRNA-Pro [K14232]
  DO78_702: tRNA-Pro [K14232]
  DO78_122: tRNA-Pro [K14232]
  DO78_569: tRNA-Ser [K14233]
  DO78_1701: tRNA-Ser [K14233]
  DO78_2403: tRNA-Ser [K14233]
  DO78_2890: tRNA-Ser [K14233]
  DO78_217: tRNA-Thr [K14234]
  DO78_847: tRNA-Thr [K14234]
  DO78_2662: tRNA-Thr [K14234]
  DO78_1152: tRNA-Trp [K14235]
  DO78_1155: tRNA-Tyr [K14236]
  DO78_3068: tRNA-Val [K14237]
  DO78_721: tRNA-Val [K14237]
  DO78_871: tRNA-Val [K14237]
